One subsystem of AGORA2 Bifidobacterium animalis lactis DSM 10140, a genome-scale metabolic model of Bifidobacterium animalis lactis DSM 10140, version 2.01: 15 reactions and 11 genes.

- ATP + 2-deoxy-D-ribose => 2-deoxy-D-ribose 5-phosphate(2-) + ADP + H+ in the cytosol. Deoxyribokinase (EC 2.7.1.15), encoded by 555970.12.peg.1506.
- Sedoheptulose 1,7-bisphosphate <=> Dihydroxyacetone phosphate + D-Erythrose 4-phosphate in the cytosol. Sedoheptulose 1,7-bisphosphate D-glyceraldehyde-3-phosphate-lyase (EC 4.1.2.13), encoded by 555970.12.peg.130.
- Glyceraldehyde 3-phosphate + Sedoheptulose 7-phosphate <=> D-Erythrose 4-phosphate + D-Fructose 6-phosphate in the cytosol. Transaldolase (EC 2.2.1.2), encoded by 555970.3.840_41.peg.
- D-Erythrose 4-phosphate + D-xylulose 5-phosphate(2-) <=> D-Fructose 6-phosphate + Glyceraldehyde 3-phosphate in the cytosol. Transketolase (EC 2.2.1.1), encoded by 555970.3.839_42.peg.
- alpha-D-Ribose 5-phosphate + D-xylulose 5-phosphate(2-) <=> Glyceraldehyde 3-phosphate + Sedoheptulose 7-phosphate in the cytosol. Transketolase (EC 2.2.1.1), encoded by 555970.3.839_42.peg.
- 6-phospho-D-glucono-1,5-lactone + H2O => 6-Phospho-D-gluconate + H+ in the cytosol. 6-Phosphogluconolactonase (EC 3.1.1.31), encoded by 555970.3.1040_31.peg.
- 6-Phospho-D-gluconate + NADP+ => CO2 + NADPH + D-ribulose 5-phosphate(2-) in the cytosol. Phosphogluconate Dehydrogenase (EC 1.1.1.351, 1.1.1.44), encoded by 555970.3.1041_18.peg.
- D-ribulose 5-phosphate(2-) <=> D-xylulose 5-phosphate(2-) in the cytosol. Ribulose 5-Phosphate 3-Epimerase (EC 5.1.3.1), encoded by 555970.12.peg.807.
- phosphate + D-xylulose 5-phosphate(2-) => Acetyl phosphate + Glyceraldehyde 3-phosphate + H2O in the cytosol. D-Xylulose 5-phosphate D-glyceraldehyde-3-phosphate-lyase (EC 4.1.2.22), no gene assigned.
- alpha-D-Ribose 5-phosphate <=> D-ribulose 5-phosphate(2-) in the cytosol. Ribose-5-Phosphate Isomerase (EC 5.3.1.6), no gene assigned.
- ATP + D-ribose => ADP + H+ + alpha-D-Ribose 5-phosphate in the cytosol. Ribokinase (EC 2.7.1.15), encoded by 555970.12.peg.1506.
- ATP + alpha-D-Ribose 5-phosphate <=> AMP + H+ + 5-Phospho-alpha-D-ribose 1-diphosphate in the cytosol. Phosphoribosylpyrophosphate Synthetase (EC 2.7.6.1), encoded by 555970.12.peg.763 or 555970.12.peg.1505.
- ATP + D-ribulose => ADP + H+ + D-ribulose 5-phosphate(2-) in the cytosol. D-Ribulokinase (EC 2.7.1.47), encoded by 555970.12.peg.67.
- ATP + L-Ribulose => ADP + H+ + L-Ribulose 5-phosphate in the cytosol. L-ribulokinase (L-ribulose) (EC 2.7.1.16), encoded by 555970.12.peg.67.
- ATP + D-xylulose => ADP + H+ + D-xylulose 5-phosphate(2-) in the cytosol. Xylulokinase (EC 2.7.1.17), encoded by 555970.12.peg.536.

Subsystem: Pentose phosphate pathway